One subsystem of Nitrosomonas_europaea_ATCC_19718_SEED_model (chaplenf/microBiome-v3.4), a genome-scale metabolic model of Nitrosomonas europaea ATCC 19718: 4 reactions and 4 genes.
The model file names no subsystems; reactions are grouped by the subsystem or pathway that their identifiers have in BiGG, VMH, KEGG or MetaCyc, so a group may be only a fragment of its pathway.

reaction | equation | compartment | EC | gene rule | PMID
UDPglucose:D-fructose-6-phosphate 2-alpha-D-glucosyltransferase | UDP-glucose + D-fructose-6-phosphate <-> UDP + 6-Phosphosucrose | cytosol | 2.4.1.14 | peg.1167 | -
UDPglucose:D-fructose 2-alpha-D-glucosyltransferase | UDP-glucose + D-Fructose <-> UDP + Sucrose | cytosol | 2.4.1.13 | peg.1168 | -
UDPglucuronate 4-epimerase | UDPglucuronate <-> UDPgalacturonate | cytosol | 5.1.3.6 | peg.2176 | -
ATP:alpha-D-glucose-1-phosphate adenyltransferase | ATP + Glucose-1-phosphate <-> PPi + ADPglucose | cytosol | 2.7.7.27 | peg.1939 | -

Subsystem: Starch and sucrose metabolism